cyanate degradation in an organism or community that the file does not name
Subsystem of Oscillatoria-nigro-viridis (paromita98/RECONSTRUCTION-OF-GENOME-SCALE-METABOLIC-MODEL), a genome-scale metabolic model of an organism or community that the file does not name. It holds 5 reactions and 5 genes.

1. carbonate hydro-lyase (carbon-dioxide-forming) (rxn00102_c0), EC 4.2.1.1
   H+ + H2CO3 <=> H2O + CO2  (cytosol)
   Genes: NC_019729_1_1743752_1743180 and NC_019729_1_3736891_3736403 and NC_019729_1_3737585_3737004 and NC_019729_1_3982766_3983947 and NC_019729_1_6097264_6098760

2. Cyanate C-N-lyase (rxn02529_c0), EC 4.2.1.104
   H+ + H2CO3 + Cyanate => CO2 + Carbamate  (cytosol)

3. carbamate hydro-lyase (rxn05064_c0), EC 4.2.1.104
   2 H+ + Carbamate <=> CO2 + NH3  (cytosol)

4. carbamate hydro-lyase (rxn05063_c0), EC 4.2.1.104
   H2O + Cyanate => Carbamate  (cytosol)

5. cyanate C-N-lyase (rxn23233_c0), EC 4.2.1.104
   3 H+ + H2CO3 + Cyanate => 2 CO2 + NH3  (cytosol)